Roseibacterium-elongatum (paromita98/RECONSTRUCTION-OF-GENOME-SCALE-METABOLIC-MODEL): beta-alanine biosynthesis II
Organism: Roseicyclus elongatus
16 reactions and 11 genes.

- ATP + CoA + Propionate -> PPi + H+ + AMP + Propionyl-CoA in the cytosol. Propanoate:CoA ligase (AMP-forming) (EC 6.2.1.17), encoded by NZ_CP004372_1_3227041_3228984 or NZ_CP004372_1_3516932_3515064 or NZ_CP004372_1_549935_551833. KEGG R00925; MetaNetX MNXR106753.
- Crotonyl-CoA + FADH2 -> H+ + FAD + Butyryl-CoA in the cytosol. Butanoyl-CoA:oxygen 2-oxidoreductase (EC 1.3.8.1), encoded by NZ_CP004372_1_3497864_3499636 or NZ_CP004372_1_656269_654821. KEGG R01175; MetaNetX MNXR95302.
- ATP + Propionate -> PPi + Propionyladenylate in the cytosol. ATP:propanoate adenylyltransferase (EC 6.2.1.17), encoded by NZ_CP004372_1_3227041_3228984 or NZ_CP004372_1_3516932_3515064 or NZ_CP004372_1_549935_551833. KEGG R01354; MetaNetX MNXR106947.
- CoA + Propionyladenylate -> H+ + AMP + Propionyl-CoA in the cytosol. Propionyladenylate:CoA propionyltransferase (EC 6.2.1.17), encoded by NZ_CP004372_1_3227041_3228984 or NZ_CP004372_1_3516932_3515064 or NZ_CP004372_1_549935_551833. KEGG R00926; MetaNetX MNXR106754.
- O2 + 2 Isobutyryl-CoA -> 2 H2O + 2 Methacrylyl-CoA in the cytosol. 2-Methylpropanoyl-CoA:oxygen 2,3-oxidoreductase (EC 1.3.8.1), encoded by NZ_CP004372_1_3497864_3499636 or NZ_CP004372_1_656269_654821.
- 3-Hydroxypropanoyl-CoA <-> H2O + Acrylyl-CoA in the cytosol. 3-Hydroxypropionyl-CoA hydro-lyase (EC 4.2.1.17), encoded by NZ_CP004372_1_2295820_2297709 or NZ_CP004372_1_3503042_3505219. KEGG R03045; MetaNetX MNXR100691.
- H2O + 3-Hydroxypropanoyl-CoA -> 2 H+ + CoA + Hydracrylic acid in the cytosol. rxn02260 (EC 3.1.2.4), encoded by NZ_CP004372_1_2985155_2986177. KEGG R03157; MetaNetX MNXR107991.
- NAD + Hydracrylic acid <-> H+ + NADH + 3-Oxopropanoate in the cytosol. 3-hydroxypropanoate:NAD+ oxidoreductase (EC 1.1.1.59), encoded by NZ_CP004372_1_107538_106342 or NZ_CP004372_1_2197065_2195413. KEGG R01608; MetaNetX MNXR94902.
- L-Alanine + 3-Oxopropanoate <-> Pyruvate + beta-Alanine in the cytosol. L-Alanine:3-oxopropanoate aminotransferase (EC 2.6.1.18), encoded by NZ_CP004372_1_3240698_3239409. KEGG R00907; MetaNetX MNXR95865.
- L-Alanine + 3-Oxo-2-methylpropanoate <-> Pyruvate + L-3-Amino-isobutyrate in the cytosol. L-Alanine:3-oxopropanoate aminotransferase (EC 2.6.1.18), encoded by NZ_CP004372_1_3240698_3239409.
- H2O + 3-Hydroxypropanoyl-CoA -> 2 H+ + CoA + Hydracrylic acid in the cytosol. rxn02261 (EC 3.1.2.4), encoded by NZ_CP004372_1_2985155_2986177. KEGG R03158; MetaNetX MNXR94900.
- O2 + 2 2-Methylbutyryl-CoA -> 2 H2O + 2 Tiglyl-CoA in the cytosol. (S)-2-methylbutanoyl-CoA:oxygen 2,3-oxidoreductase (EC 1.3.8.1), encoded by NZ_CP004372_1_3497864_3499636 or NZ_CP004372_1_656269_654821.
- H2O + 3-Hydroxyisobutyryl-CoA -> 2 H+ + CoA + 3-Hydroxyisobutyrate in the cytosol. 3-Hydroxy-2-methylpropanoyl-CoA hydrolase (EC 3.1.2.4), encoded by NZ_CP004372_1_2985155_2986177. KEGG R03352; MetaNetX MNXR108112.
- H+ + FAD + Hexanoyl-CoA <-> FADH2 + (2E)-Hexenoyl-CoA in the cytosol. Hexanoyl-CoA:(acceptor) 2,3-oxidoreductase (EC 1.3.8.8), encoded by NZ_CP004372_1_3497864_3499636 or NZ_CP004372_1_656269_654821. KEGG R04751; MetaNetX MNXR109093.
- H2O + (S)-3-Hydroxyisobutyryl-CoA -> H+ + CoA + 3-Hydroxyisobutyrate in the cytosol. (S)-3-Hydroxyisobutyryl-CoA hydrolase (EC 3.1.2.4), encoded by NZ_CP004372_1_2985155_2986177.
- H2O + 3-Hydroxyisobutyryl-CoA -> 2 H+ + CoA + (2R)-3-hydroxy-2-methylpropanoate in the cytosol. 3-Hydroxy-2-methylpropanoyl-CoA hydrolase (EC 3.1.2.4), encoded by NZ_CP004372_1_2985155_2986177.

Genes: NZ_CP004372_1_3240698_3239409, NZ_CP004372_1_3227041_3228984, NZ_CP004372_1_3516932_3515064, NZ_CP004372_1_549935_551833, NZ_CP004372_1_3497864_3499636, NZ_CP004372_1_656269_654821, NZ_CP004372_1_107538_106342, NZ_CP004372_1_2197065_2195413, NZ_CP004372_1_2295820_2297709, NZ_CP004372_1_3503042_3505219, NZ_CP004372_1_2985155_2986177